AGORA2 Salmonella enterica subsp enterica serovar Newport str CVM 21554: Fatty acid synthesis
Organism: Salmonella enterica subsp enterica serovar Newport str CVM 21554
124 reactions and 8 genes.

1. enoyl-[acyl-carrier-protein] reductase (NADH) (n-C10:0) (EAR100x), EC 1.3.1.9
   H+ + NADH + trans-Dec-2-enoyl-[acyl-carrier protein] -> Decanoyl-ACP (n-C10:0ACP) + NAD+  (cytosol)
   Genes: SEEN554_04670
   MetaNetX MNXR68768

2. 3-oxoacyl-[acyl-carrier-protein] synthase (n-C12:0) (3OAS120), EC 2.3.1.41
   Decanoyl-ACP (n-C10:0ACP) + H+ + Malonyl-[acyl-carrier protein] -> 3-Oxododecanoyl-[acyl-carrier protein] + acyl carrier protein + CO2  (cytosol)
   Genes: (SEEN554_07505 and SEEN554_07485) or SEEN554_01195
   MetaNetX MNXR81381

3. 3-oxoacyl-[acyl-carrier-protein] reductase (n-C12:0) (3OAR120), EC 1.1.1.100
   3-Oxododecanoyl-[acyl-carrier protein] + H+ + NADPH <-> (R)-3-Hydroxydodecanoyl-[acyl-carrier protein] + NADP+  (cytosol)
   Genes: SEEN554_07495
   MetaNetX MNXR68184

4. Fatty acid biosynthesis (n-C18:0), reversed (C180SNrev)
   7 acyl carrier protein + 7 CO2 + 8 H2O + 16 NADP+ + Octadecanoyl-ACP (n-C18:0ACP) -> Acetoacetyl-ACP + 23 H+ + 7 Malonyl-[acyl-carrier protein] + 16 NADPH  (cytosol)
   MetaNetX MNXR47354

5. 3-oxoacyl-[acyl-carrier-protein] reductase (n-C4:0) (3OAR40), EC 1.1.1.100
   Acetoacetyl-ACP + H+ + NADPH <-> (3R)-3-Hydroxyacyl-[acyl-carrier protein] + NADP+  (cytosol)
   Genes: SEEN554_07495
   MetaNetX MNXR74285

6. C180SN
   Acetoacetyl-ACP + 23 H+ + 7 Malonyl-[acyl-carrier protein] + 16 NADPH -> 7 acyl carrier protein + 7 CO2 + 8 H2O + 16 NADP+ + Octadecanoyl-ACP (n-C18:0ACP)  (cytosol)

7. Fatty-acyl-ACP synthase (n-C14:0ACP), reversed (FAS140ACPrev)
   acyl carrier protein + CO2 + H2O + Myristoyl-ACP (n-C14:0ACP) + 2 NADP+ -> Dodecanoyl-ACP (n-C12:0ACP) + 3 H+ + Malonyl-[acyl-carrier protein] + 2 NADPH  (cytosol)
   MetaNetX MNXR55397

8. 3-oxoacyl-[acyl-carrier-protein] synthase (n-C14:0) (3OAS140), EC 2.3.1.41
   Dodecanoyl-ACP (n-C12:0ACP) + H+ + Malonyl-[acyl-carrier protein] -> 3-Oxotetradecanoyl-[acyl-carrier protein] + acyl carrier protein + CO2  (cytosol)
   Genes: (SEEN554_07485 and SEEN554_07505) or SEEN554_01195
   MetaNetX MNXR81382

9. 3-oxoacyl-[acyl-carrier-protein] reductase (n-C14:0) (3OAR140), EC 1.1.1.100
   3-Oxotetradecanoyl-[acyl-carrier protein] + H+ + NADPH <-> (R)-3-Hydroxytetradecanoyl-[acyl-carrier protein] + NADP+  (cytosol)
   Genes: SEEN554_07495
   MetaNetX MNXR68185

10. fatty-acyl-ACP synthase (n-C18:0ACP) (FAS180ACP)
   3 H+ + Malonyl-[acyl-carrier protein] + 2 NADPH + Palmitoyl-ACP (n-C16:0ACP) <-> acyl carrier protein + CO2 + H2O + 2 NADP+ + Octadecanoyl-ACP (n-C18:0ACP)  (cytosol)

11. 3-oxoacyl-[acyl-carrier-protein] synthase (n-C10:0) (3OAS100), EC 2.3.1.41
   H+ + Malonyl-[acyl-carrier protein] + Octanoyl-ACP (n-C8:0ACP) -> 3-Oxodecanoyl-[acyl-carrier protein] + acyl carrier protein + CO2  (cytosol)
   Genes: (SEEN554_07485 and SEEN554_07505) or SEEN554_01195
   MetaNetX MNXR81380

12. 3-oxoacyl-[acyl-carrier-protein] reductase (n-C10:0) (3OAR100), EC 1.1.1.100
   3-Oxodecanoyl-[acyl-carrier protein] + H+ + NADPH <-> (R)-3-Hydroxydecanoyl-[acyl-carrier protein] + NADP+  (cytosol)
   Genes: SEEN554_07495
   MetaNetX MNXR68183

13. 10-methyl-undecanoyl-ACPmalonyl-[acyl-carrier-protein] C-acyltransferase (decarboxylating) (3OAS10M11), EC 2.3.1.41
   10-methyl-undecanoyl-ACP + H+ + Malonyl-[acyl-carrier protein] -> 12-methyl-3-oxo-tridecanoyl-ACP + acyl carrier protein + CO2  (cytosol)
   Genes: SEEN554_07485 and SEEN554_07505
   MetaNetX MNXR47572

14. 12-methyl-3-oxo-tridecanoyl-ACPNADP+ oxidoreductase (3OAR12M13), EC 1.1.1.100
   12-methyl-3-oxo-tridecanoyl-ACP + H+ + NADPH <-> 12-methyl-3-hydroxy-tridecanoyl-ACP + NADP+  (cytosol)
   Genes: SEEN554_07495
   MetaNetX MNXR27700

15. 10-methyl-dodecanoyl-ACPmalonyl-[acyl-carrier-protein] C-acyltransferase (decarboxylating) (3OAS10M12), EC 2.3.1.41
   10-methyl-dodecanoyl-ACP + H+ + Malonyl-[acyl-carrier protein] -> 12-methyl-3-oxo-tetra-decanoyl-ACP + acyl carrier protein + CO2  (cytosol)
   Genes: SEEN554_07485 and SEEN554_07505
   MetaNetX MNXR47558

16. 12-methyl-3-oxo-tetra-decanoyl-ACPNADP+ oxidoreductase (3OAR12M14), EC 1.1.1.100
   12-methyl-3-oxo-tetra-decanoyl-ACP + H+ + NADPH <-> 12-methyl-3-hydroxy-tetra-decanoyl-ACP + NADP+  (cytosol)
   Genes: SEEN554_07495
   MetaNetX MNXR27650

17. 12-methyl-3-hydroxy-tetra-decanoyl-ACP hydro-lyase (3HAD12M14), EC 4.2.1.59
   12-methyl-3-hydroxy-tetra-decanoyl-ACP -> 12-methyl-trans-tetra-dec-2-enoyl-ACP + H2O  (cytosol)
   MetaNetX MNXR27651

18. 12-methyl-trans-tetra-dec-2-enoyl-ACPNAD+ oxidoreductase (A-specific) (EAR12M14x), EC 1.3.1.9
   12-methyl-trans-tetra-dec-2-enoyl-ACP + H+ + NADH -> 12-methyl-tetra-decanoyl-ACP + NAD+  (cytosol)
   Genes: SEEN554_04670
   MetaNetX MNXR27711

19. 12-methyl-tetra-decanoyl-ACPmalonyl-[acyl-carrier-protein] C-acyltransferase (decarboxylating) (3OAS12M14), EC 2.3.1.41
   12-methyl-tetra-decanoyl-ACP + H+ + Malonyl-[acyl-carrier protein] -> 14-methyl-3-oxo-hexa-decanoyl-ACP + acyl carrier protein + CO2  (cytosol)
   Genes: SEEN554_07485 and SEEN554_07505
   MetaNetX MNXR47559

20. 14-methyl-3-oxo-hexa-decanoyl-ACPNADP+ oxidoreductase (3OAR14M16), EC 1.1.1.100
   14-methyl-3-oxo-hexa-decanoyl-ACP + H+ + NADPH <-> 14-methyl-3-hydroxy-hexa-decanoyl-ACP + NADP+  (cytosol)
   Genes: SEEN554_07495
   MetaNetX MNXR27654

21. 14-methyl-3-hydroxy-hexa-decanoyl-ACP hydro-lyase (3HAD14M16), EC 4.2.1.59
   14-methyl-3-hydroxy-hexa-decanoyl-ACP -> 14-methyl-trans-hexa-dec-2-enoyl-ACP + H2O  (cytosol)
   MetaNetX MNXR27655

22. 14-methyl-trans-hexa-dec-2-enoyl-ACPNAD+ oxidoreductase (A-specific) (EAR14M16x), EC 1.3.1.9
   14-methyl-trans-hexa-dec-2-enoyl-ACP + H+ + NADH -> 14-methyl-hexa-decanoyl-ACP + NAD+  (cytosol)
   Genes: SEEN554_04670
   MetaNetX MNXR27712

23. 11-methyl-dodecanoyl-ACPmalonyl-[acyl-carrier-protein] C-acyltransferase (decarboxylating) (3OAS11M12), EC 2.3.1.41
   11-methyl-dodecanoyl-ACP + H+ + Malonyl-[acyl-carrier protein] -> 13-methyl-3-oxo-tetra-decanoyl-ACP + acyl carrier protein + CO2  (cytosol)
   Genes: SEEN554_07505 and SEEN554_07485
   MetaNetX MNXR47565

24. 13-methyl-3-oxo-tetra-decanoyl-ACPNADP+ oxidoreductase (3OAR13M14), EC 1.1.1.100
   13-methyl-3-oxo-tetra-decanoyl-ACP + H+ + NADPH <-> 13-methyl-3-hydroxy-tetra-decanoyl-ACP + NADP+  (cytosol)
   Genes: SEEN554_07495
   MetaNetX MNXR27675

25. 13-methyl-3-hydroxy-tetra-decanoyl-ACP hydro-lyase (3HAD13M14), EC 4.2.1.59
   13-methyl-3-hydroxy-tetra-decanoyl-ACP -> 13-methyl-trans-tetra-dec-2-enoyl-ACP + H2O  (cytosol)
   MetaNetX MNXR27676

26. 13-methyl-trans-tetra-dec-2-enoyl-ACPNAD+ oxidoreductase (A-specific) (EAR13M14x), EC 1.3.1.9
   13-methyl-trans-tetra-dec-2-enoyl-ACP + H+ + NADH -> 13-methyl-tetra-decanoyl-ACP + NAD+  (cytosol)
   Genes: SEEN554_04670
   MetaNetX MNXR27717

27. 13-methyl-tetra-decanoyl-ACPmalonyl-[acyl-carrier-protein] C-acyltransferase (decarboxylating) (3OAS13M14), EC 2.3.1.41
   13-methyl-tetra-decanoyl-ACP + H+ + Malonyl-[acyl-carrier protein] -> 15-methyl-3-oxo-hexa-decanoyl-ACP + acyl carrier protein + CO2  (cytosol)
   Genes: SEEN554_07485 and SEEN554_07505
   MetaNetX MNXR47566

28. 15-methyl-3-oxo-hexa-decanoyl-ACPNADP+ oxidoreductase (3OAR15M16), EC 1.1.1.100
   15-methyl-3-oxo-hexa-decanoyl-ACP + H+ + NADPH <-> 15-methyl-3-hydroxy-hexa-decanoyl-ACP + NADP+  (cytosol)
   Genes: SEEN554_07495
   MetaNetX MNXR27679

29. 15-methyl-3-hydroxy-hexa-decanoyl-ACP hydro-lyase (3HAD15M16), EC 4.2.1.59
   15-methyl-3-hydroxy-hexa-decanoyl-ACP -> 15-methyl-trans-hexa-dec-2-enoyl-ACP + H2O  (cytosol)
   MetaNetX MNXR27680

30. 15-methyl-trans-hexa-dec-2-enoyl-ACPNAD+ oxidoreductase (A-specific) (EAR15M16x), EC 1.3.1.9
   15-methyl-trans-hexa-dec-2-enoyl-ACP + H+ + NADH -> 15-methyl-hexa-decanoyl-ACP + NAD+  (cytosol)
   Genes: SEEN554_04670
   MetaNetX MNXR27718

31. 12-methyl-tridecanoyl-ACPmalonyl-[acyl-carrier-protein] C-acyltransferase (decarboxylating) (3OAS12M13), EC 2.3.1.41
   12-methyl-tridecanoyl-ACP + H+ + Malonyl-[acyl-carrier protein] -> 14-methyl-3-oxo-pentadecanoyl-ACP + acyl carrier protein + CO2  (cytosol)
   Genes: SEEN554_07505 and SEEN554_07485
   MetaNetX MNXR47573

32. 14-methyl-3-oxo-pentadecanoyl-ACPNADP+ oxidoreductase (3OAR14M15), EC 1.1.1.100
   14-methyl-3-oxo-pentadecanoyl-ACP + H+ + NADPH <-> 14-methyl-3-hydroxy-pentadecanoyl-ACP + NADP+  (cytosol)
   Genes: SEEN554_07495
   MetaNetX MNXR27704

33. 3-oxoacyl-[acyl-carrier-protein] synthase (n-C16:0) (3OAS160), EC 2.3.1.41
   H+ + Malonyl-[acyl-carrier protein] + Myristoyl-ACP (n-C14:0ACP) -> 3-Oxohexadecanoyl-[acyl-carrier protein] + acyl carrier protein + CO2  (cytosol)
   Genes: (SEEN554_07485 and SEEN554_07505) or SEEN554_01195
   MetaNetX MNXR81383

34. 3-oxoacyl-[acyl-carrier-protein] reductase (n-C16:0) (3OAR160), EC 1.1.1.100
   3-Oxohexadecanoyl-[acyl-carrier protein] + H+ + NADPH <-> R-3-hydroxypalmitoyl-[acyl-carrier protein] + NADP+  (cytosol)
   Genes: SEEN554_07495
   MetaNetX MNXR68186

35. 3-oxoacyl-[acyl-carrier-protein] synthase (n-C18:0) (3OAS180), EC 2.3.1.41
   H+ + Malonyl-[acyl-carrier protein] + Palmitoyl-ACP (n-C16:0ACP) -> 3-Oxooctadecanoyl-[acyl-carrier protein] + acyl carrier protein + CO2  (cytosol)
   Genes: SEEN554_07485 and SEEN554_07505
   MetaNetX MNXR79893

36. 3-oxoacyl-[acyl-carrier-protein] reductase (n-C18:0) (3OAR180), EC 1.1.1.100
   3-Oxooctadecanoyl-[acyl-carrier protein] + H+ + NADPH <-> (R)-3-Hydroxyoctadecanoyl-[acyl-carrier protein] + NADP+  (cytosol)
   Genes: SEEN554_07495
   MetaNetX MNXR27735

37. 2-methylpropionyl-ACPmalonyl-[acyl-carrier-protein] C-acyltransferase (decarboxylating) (3OAS2M3), EC 2.3.1.41
   2-methylpropionyl-ACP,isobutyryl-ACP + H+ + Malonyl-[acyl-carrier protein] -> 4-methyl-3-oxo-pentanoyl-ACP + acyl carrier protein + CO2  (cytosol)
   Genes: SEEN554_07505 and SEEN554_07485
   MetaNetX MNXR47568

38. 4-methyl-3-oxo-pentanoyl-ACPNADP+ oxidoreductase (3OAR4M5), EC 1.1.1.100
   4-methyl-3-oxo-pentanoyl-ACP + H+ + NADPH <-> 4-methyl-3-hydroxy-pentanoyl-ACP + NADP+  (cytosol)
   Genes: SEEN554_07495
   MetaNetX MNXR27684

39. 3-methylbutanoyl-ACPmalonyl-[acyl-carrier-protein] C-acyltransferase (decarboxylating) (3OAS3M4), EC 2.3.1.41
   3-methylbutanoyl-ACP,isovaleryl-ACP + H+ + Malonyl-[acyl-carrier protein] -> 5-methyl-3-oxo-hexanoyl-ACP + acyl carrier protein + CO2  (cytosol)
   Genes: SEEN554_07505 and SEEN554_07485
   MetaNetX MNXR47561

40. 5-methyl-3-oxo-hexanoyl-ACPNADP+ oxidoreductase (3OAR5M6), EC 1.1.1.100
   5-methyl-3-oxo-hexanoyl-ACP + H+ + NADPH <-> 5-methyl-3-hydroxy-hexanoyl-ACP + NADP+  (cytosol)
   Genes: SEEN554_07495
   MetaNetX MNXR27659

41. 5-methyl-3-hydroxy-hexanoyl-ACP hydro-lyase (3HAD5M6), EC 4.2.1.59
   5-methyl-3-hydroxy-hexanoyl-ACP -> 5-methyl-trans-hex-2-enoyl-ACP + H2O  (cytosol)
   MetaNetX MNXR27660

42. 5-methyl-trans-hex-2-enoyl-ACPNAD+ oxidoreductase (A-specific) (EAR5M6x), EC 1.3.1.9
   5-methyl-trans-hex-2-enoyl-ACP + H+ + NADH -> 5-methyl-hexanoyl-ACP + NAD+  (cytosol)
   Genes: SEEN554_04670
   MetaNetX MNXR27713

43. 5-methyl-hexanoyl-ACPmalonyl-[acyl-carrier-protein] C-acyltransferase (decarboxylating) (3OAS5M6), EC 2.3.1.41
   5-methyl-hexanoyl-ACP + H+ + Malonyl-[acyl-carrier protein] -> 7-methyl-3-oxo-octanoyl-ACP + acyl carrier protein + CO2  (cytosol)
   Genes: SEEN554_07505 and SEEN554_07485
   MetaNetX MNXR47562

44. 7-methyl-3-oxo-octanoyl-ACPNADP+ oxidoreductase (3OAR7M8), EC 1.1.1.100
   7-methyl-3-oxo-octanoyl-ACP + H+ + NADPH <-> 7-methyl-3-hydroxy-octanoyl-ACP + NADP+  (cytosol)
   Genes: SEEN554_07495
   MetaNetX MNXR27663

45. 7-methyl-3-hydroxy-octanoyl-ACP hydro-lyase (3HAD7M8), EC 4.2.1.59
   7-methyl-3-hydroxy-octanoyl-ACP -> 7-methyl-trans-oct-2-enoyl-ACP + H2O  (cytosol)
   MetaNetX MNXR27664

46. 7-methyl-trans-oct-2-enoyl-ACPNAD+ oxidoreductase (A-specific) (EAR7M8x), EC 1.3.1.9
   7-methyl-trans-oct-2-enoyl-ACP + H+ + NADH -> 7-methyl-octanoyl-ACP + NAD+  (cytosol)
   Genes: SEEN554_04670
   MetaNetX MNXR27714

47. 7-methyl-octanoyl-ACPmalonyl-[acyl-carrier-protein] C-acyltransferase (decarboxylating) (3OAS7M8), EC 2.3.1.41
   7-methyl-octanoyl-ACP + H+ + Malonyl-[acyl-carrier protein] -> 9-methyl-3-oxo-decanoyl-ACP + acyl carrier protein + CO2  (cytosol)
   Genes: SEEN554_07505 and SEEN554_07485
   MetaNetX MNXR47563

48. 9-methyl-3-oxo-decanoyl-ACPNADP+ oxidoreductase (3OAR9M10), EC 1.1.1.100
   9-methyl-3-oxo-decanoyl-ACP + H+ + NADPH <-> 9-methyl-3-hydroxy-decanoyl-ACP + NADP+  (cytosol)
   Genes: SEEN554_07495
   MetaNetX MNXR27667

49. 9-methyl-3-hydroxy-decanoyl-ACP hydro-lyase (3HAD9M10), EC 4.2.1.59
   9-methyl-3-hydroxy-decanoyl-ACP -> 9-methyl-trans-dec-2-enoyl-ACP + H2O  (cytosol)
   MetaNetX MNXR27668

50. 9-methyl-trans-dec-2-enoyl-ACPNAD+ oxidoreductase (A-specific) (EAR9M10x), EC 1.3.1.9
   9-methyl-trans-dec-2-enoyl-ACP + H+ + NADH -> 9-methyl-decanoyl-ACP + NAD+  (cytosol)
   Genes: SEEN554_04670
   MetaNetX MNXR27715

51. 9-methyl-decanoyl-ACPmalonyl-[acyl-carrier-protein] C-acyltransferase (decarboxylating) (3OAS9M10), EC 2.3.1.41
   9-methyl-decanoyl-ACP + H+ + Malonyl-[acyl-carrier protein] -> 11-methyl-3-oxo-dodecanoyl-ACP + acyl carrier protein + CO2  (cytosol)
   Genes: SEEN554_07505 and SEEN554_07485
   MetaNetX MNXR47564

52. 11-methyl-3-oxo-dodecanoyl-ACPNADP+ oxidoreductase (3OAR11M12), EC 1.1.1.100
   11-methyl-3-oxo-dodecanoyl-ACP + H+ + NADPH <-> 11-methyl-3-hydroxy-dodecanoyl-ACP + NADP+  (cytosol)
   Genes: SEEN554_07495
   MetaNetX MNXR27671

53. 11-methyl-3-hydroxy-dodecanoyl-ACP hydro-lyase (3HAD11M12), EC 4.2.1.59
   11-methyl-3-hydroxy-dodecanoyl-ACP -> 11-methyl-trans-dodec-2-enoyl-ACP + H2O  (cytosol)
   MetaNetX MNXR27672

54. 11-methyl-trans-dodec-2-enoyl-ACPNAD+ oxidoreductase (A-specific) (EAR11M12x), EC 1.3.1.9
   11-methyl-trans-dodec-2-enoyl-ACP + H+ + NADH -> 11-methyl-dodecanoyl-ACP + NAD+  (cytosol)
   Genes: SEEN554_04670
   MetaNetX MNXR27716

55. 4-methyl-3-oxo-hexanoyl-ACPmalonyl-[acyl-carrier-protein] C-acyltransferase (decarboxylating) (3OAS4M3O6), EC 2.3.1.41
   2-methylbutanoyl-ACP,2-methylbutyryl-ACP + H+ + Malonyl-[acyl-carrier protein] -> 4-methyl-3-oxo-hexanoyl-ACP + acyl carrier protein + CO2  (cytosol)
   Genes: SEEN554_07505 and SEEN554_07485
   MetaNetX MNXR47554

56. 4-methyl-3-oxo-hexanoyl-ACPNADP+ oxidoreductase (3OAR4M6), EC 1.1.1.100
   4-methyl-3-oxo-hexanoyl-ACP + H+ + NADPH <-> 4-methyl-3-hydroxy-hexanoyl-ACP + NADP+  (cytosol)
   Genes: SEEN554_07495
   MetaNetX MNXR27634

57. 4-methyl-3-hydroxy-hexanoyl-ACP hydro-lyase (3HAD4M6), EC 4.2.1.59
   4-methyl-3-hydroxy-hexanoyl-ACP -> 4-methyl-trans-hex-2-enoyl-ACP + H2O  (cytosol)
   MetaNetX MNXR27635

58. 4-methyl-trans-hex-2-enoyl-ACPNAD+ oxidoreductase (A-specific) (EAR4M6x), EC 1.3.1.9
   4-methyl-trans-hex-2-enoyl-ACP + H+ + NADH -> 4-methyl-hexanoyl-ACP + NAD+  (cytosol)
   Genes: SEEN554_04670
   MetaNetX MNXR27707

59. 4-methyl-hexanoyl-ACPmalonyl-[acyl-carrier-protein] C-acyltransferase (decarboxylating) (3OAS4M6), EC 2.3.1.41
   4-methyl-hexanoyl-ACP + H+ + Malonyl-[acyl-carrier protein] -> 6-methyl-3-oxo-octanoyl-ACP + acyl carrier protein + CO2  (cytosol)
   Genes: SEEN554_07505 and SEEN554_07485
   MetaNetX MNXR47555

60. 6-methyl-3-oxo-octanoyl-ACPNADP+ oxidoreductase (3OAR6M8), EC 1.1.1.100
   6-methyl-3-oxo-octanoyl-ACP + H+ + NADPH <-> 6-methyl-3-hydroxy-octanoyl-ACP + NADP+  (cytosol)
   Genes: SEEN554_07495
   MetaNetX MNXR27638

61. 6-methyl-3-hydroxy-octanoyl-ACP hydro-lyase (3HAD6M8), EC 4.2.1.59
   6-methyl-3-hydroxy-octanoyl-ACP -> 6-methyl-trans-oct-2-enoyl-ACP + H2O  (cytosol)
   MetaNetX MNXR27639

62. 6-methyl-trans-oct-2-enoyl-ACPNAD+ oxidoreductase (A-specific) (EAR6M8x), EC 1.3.1.9
   6-methyl-trans-oct-2-enoyl-ACP + H+ + NADH -> 6-methyl-octanoyl-ACP + NAD+  (cytosol)
   Genes: SEEN554_04670
   MetaNetX MNXR27708

63. 6-methyl-octanoyl-ACPmalonyl-[acyl-carrier-protein] C-acyltransferase (decarboxylating) (3OAS6M8), EC 2.3.1.41
   6-methyl-octanoyl-ACP + H+ + Malonyl-[acyl-carrier protein] -> 8-methyl-3-oxo-decanoyl-ACP + acyl carrier protein + CO2  (cytosol)
   Genes: SEEN554_07485 and SEEN554_07505
   MetaNetX MNXR47556

64. 8-methyl-3-oxo-decanoyl-ACPNADP+ oxidoreductase (3OAR8M10), EC 1.1.1.100
   8-methyl-3-oxo-decanoyl-ACP + H+ + NADPH <-> 8-methyl-3-hydroxy-decanoyl-ACP + NADP+  (cytosol)
   Genes: SEEN554_07495
   MetaNetX MNXR27642

65. 8-methyl-3-hydroxy-decanoyl-ACP hydro-lyase (3HAD8M10), EC 4.2.1.59
   8-methyl-3-hydroxy-decanoyl-ACP -> 8-methyl-trans-dec-2-enoyl-ACP + H2O  (cytosol)
   MetaNetX MNXR27643

66. 8-methyl-trans-dec-2-enoyl-ACPNAD+ oxidoreductase (A-specific) (EAR8M10x), EC 1.3.1.9
   8-methyl-trans-dec-2-enoyl-ACP + H+ + NADH -> 8-methyl-decanoyl-ACP + NAD+  (cytosol)
   Genes: SEEN554_04670
   MetaNetX MNXR27709

67. 8-methyl-decanoyl-ACPmalonyl-[acyl-carrier-protein] C-acyltransferase (decarboxylating) (3OAS8M10), EC 2.3.1.41
   8-methyl-decanoyl-ACP + H+ + Malonyl-[acyl-carrier protein] -> 10-methyl-3-oxo-dodecanoyl-ACP + acyl carrier protein + CO2  (cytosol)
   Genes: SEEN554_07505 and SEEN554_07485
   MetaNetX MNXR47557

68. 10-methyl-3-oxo-dodecanoyl-ACPNADP+ oxidoreductase (3OAR10M12), EC 1.1.1.100
   10-methyl-3-oxo-dodecanoyl-ACP + H+ + NADPH <-> 10-methyl-3-hydroxy-dodecanoyl-ACP + NADP+  (cytosol)
   Genes: SEEN554_07495
   MetaNetX MNXR27646

69. 10-methyl-3-hydroxy-dodecanoyl-ACP hydro-lyase (3HAD10M12), EC 4.2.1.59
   10-methyl-3-hydroxy-dodecanoyl-ACP -> 10-methyl-trans-dodec-2-enoyl-ACP + H2O  (cytosol)
   MetaNetX MNXR27647

70. 10-methyl-trans-dodec-2-enoyl-ACPNAD+ oxidoreductase (A-specific) (EAR10M12x), EC 1.3.1.9
   10-methyl-trans-dodec-2-enoyl-ACP + H+ + NADH -> 10-methyl-dodecanoyl-ACP + NAD+  (cytosol)
   Genes: SEEN554_04670
   MetaNetX MNXR27710

71. 4-methyl-pentanoyl-ACPmalonyl-[acyl-carrier-protein] C-acyltransferase (decarboxylating) (3OAS4M5), EC 2.3.1.41
   4-methyl-pentanoyl-ACP + H+ + Malonyl-[acyl-carrier protein] -> 6-methyl-3-oxo-heptanoyl-ACP + acyl carrier protein + CO2  (cytosol)
   Genes: SEEN554_07505 and SEEN554_07485
   MetaNetX MNXR47569

72. 6-methyl-3-oxo-heptanoyl-ACPNADP+ oxidoreductase (3OAR6M7), EC 1.1.1.100
   6-methyl-3-oxo-heptanoyl-ACP + H+ + NADPH <-> 6-methyl-3-hydroxy-heptanoyl-ACP + NADP+  (cytosol)
   Genes: SEEN554_07495
   MetaNetX MNXR27688

73. 3-oxoacyl-[acyl-carrier-protein] synthase (n-C6:0) (3OAS60), EC 2.3.1.41
   Butyryl-ACP (n-C4:0ACP) + H+ + Malonyl-[acyl-carrier protein] -> 3-Oxohexanoyl-[acyl-carrier protein] + acyl carrier protein + CO2  (cytosol)
   Genes: (SEEN554_07485 and SEEN554_07505) or SEEN554_01195
   MetaNetX MNXR81385

74. 3-oxoacyl-[acyl-carrier-protein] reductase (n-C6:0) (3OAR60), EC 1.1.1.100
   3-Oxohexanoyl-[acyl-carrier protein] + H+ + NADPH <-> (R)-3-Hydroxyhexanoyl-[acyl-carrier protein] + NADP+  (cytosol)
   Genes: SEEN554_07495
   MetaNetX MNXR68190

75. 6-methyl-heptanoyl-ACPmalonyl-[acyl-carrier-protein] C-acyltransferase (decarboxylating) (3OAS6M7), EC 2.3.1.41
   6-methyl-heptanoyl-ACP + H+ + Malonyl-[acyl-carrier protein] -> 8-methyl-3-oxo-nonanoyl-ACP + acyl carrier protein + CO2  (cytosol)
   Genes: SEEN554_07485 and SEEN554_07505
   MetaNetX MNXR47570

76. 8-methyl-3-oxo-nonanoyl-ACPNADP+ oxidoreductase (3OAR8M9), EC 1.1.1.100
   8-methyl-3-oxo-nonanoyl-ACP + H+ + NADPH <-> 8-methyl-3-hydroxy-nonanoyl-ACP + NADP+  (cytosol)
   Genes: SEEN554_07495
   MetaNetX MNXR27692

77. 3-oxoacyl-[acyl-carrier-protein] synthase (n-C8:0) (3OAS80), EC 2.3.1.41
   H+ + Hexanoyl-ACP (n-C6:0ACP) + Malonyl-[acyl-carrier protein] -> 3-Oxooctanoyl-[acyl-carrier protein] + acyl carrier protein + CO2  (cytosol)
   Genes: (SEEN554_07505 and SEEN554_07485) or SEEN554_01195
   MetaNetX MNXR81386

78. 3-oxoacyl-[acyl-carrier-protein] reductase (n-C8:0) (3OAR80), EC 1.1.1.100
   3-Oxooctanoyl-[acyl-carrier protein] + H+ + NADPH <-> (R)-3-Hydroxyoctanoyl-[acyl-carrier protein] + NADP+  (cytosol)
   Genes: SEEN554_07495
   MetaNetX MNXR68191

79. 8-methyl-nonanoyl-ACPmalonyl-[acyl-carrier-protein] C-acyltransferase (decarboxylating) (3OAS8M9), EC 2.3.1.41
   8-methyl-nonanoyl-ACP + H+ + Malonyl-[acyl-carrier protein] -> 10-methyl-3-oxo-undecanoyl-ACP + acyl carrier protein + CO2  (cytosol)
   Genes: SEEN554_07505 and SEEN554_07485
   MetaNetX MNXR47571

80. 10-methyl-3-oxo-undecanoyl-ACPNADP+ oxidoreductase (3OAR10M11), EC 1.1.1.100
   10-methyl-3-oxo-undecanoyl-ACP + H+ + NADPH <-> 10-methyl-3-hydroxy-undecanoyl-ACP + NADP+  (cytosol)
   Genes: SEEN554_07495
   MetaNetX MNXR27696

81. beta-ketoacyl-ACP synthase (KAS14), EC 2.3.1.41
   Acetyl-ACP + H+ + Malonyl-[acyl-carrier protein] -> acyl carrier protein + Acetoacetyl-ACP + CO2  (cytosol)
   Genes: (SEEN554_07485 and SEEN554_07505) or SEEN554_01195
   MetaNetX MNXR83172

82. 10-methyl-trans-undec-2-enoyl-ACPNAD+ oxidoreductase (A-specific) (EAR10M11x), EC 1.3.1.9
   10-methyl-trans-undec-2-enoyl-ACP + H+ + NADH -> 10-methyl-undecanoyl-ACP + NAD+  (cytosol)
   Genes: SEEN554_04670
   MetaNetX MNXR27722

83. enoyl-[acyl-carrier-protein] reductase (NADH) (n-C12:0) (EAR120x), EC 1.3.1.9
   H+ + NADH + trans-Dodec-2-enoyl-[acyl-carrier protein] -> Dodecanoyl-ACP (n-C12:0ACP) + NAD+  (cytosol)
   Genes: SEEN554_04670
   MetaNetX MNXR68770

84. 12-methyl-trans-tridec-2-enoyl-ACPNAD+ oxidoreductase (A-specific) (EAR12M13x), EC 1.3.1.9
   12-methyl-trans-tridec-2-enoyl-ACP + H+ + NADH -> 12-methyl-tridecanoyl-ACP + NAD+  (cytosol)
   Genes: SEEN554_04670
   MetaNetX MNXR27723

85. enoyl-[acyl-carrier-protein] reductase (NADH) (n-C14:0) (EAR140x), EC 1.3.1.9
   H+ + NADH + trans-Tetradec-2-enoyl-[acyl-carrier protein] -> Myristoyl-ACP (n-C14:0ACP) + NAD+  (cytosol)
   Genes: SEEN554_04670
   MetaNetX MNXR68773

86. 14-methyl-trans-pentadec-2-enoyl-ACPNAD+ oxidoreductase (A-specific) (EAR14M15x), EC 1.3.1.9
   14-methyl-trans-pentadec-2-enoyl-ACP + H+ + NADH -> 14-methyl-pentadecanoyl-ACP + NAD+  (cytosol)
   Genes: SEEN554_04670
   MetaNetX MNXR27724

87. enoyl-[acyl-carrier-protein] reductase (NADH) (n-C16:0) (EAR160x), EC 1.3.1.9
   H+ + NADH + trans-Hexadec-2-enoyl-[acyl-carrier protein] -> NAD+ + Palmitoyl-ACP (n-C16:0ACP)  (cytosol)
   Genes: SEEN554_04670
   MetaNetX MNXR74372

88. enoyl-[acyl-carrier-protein] reductase (NADH) (n-C18:0) (EAR180x), EC 1.3.1.9
   H+ + NADH + trans-octadec-2-enoyl-[acyl-carrier protein] -> NAD+ + Octadecanoyl-ACP (n-C18:0ACP)  (cytosol)
   Genes: SEEN554_04670
   MetaNetX MNXR27738

89. enoyl-[acyl-carrier-protein] reductase (NADH) (n-C4:0) (EAR40x), EC 1.3.1.9
   But-2-enoyl-[acyl-carrier protein] + H+ + NADH -> Butyryl-ACP (n-C4:0ACP) + NAD+  (cytosol)
   Genes: SEEN554_04670

90. 4-methyl-trans-pent-2-enoyl-ACPNAD+ oxidoreductase (A-specific) (EAR4M5x), EC 1.3.1.9
   4-methyl-trans-pent-2-enoyl-ACP + H+ + NADH -> 4-methyl-pentanoyl-ACP + NAD+  (cytosol)
   Genes: SEEN554_04670
   MetaNetX MNXR27719

91. enoyl-[acyl-carrier-protein] reductase (NADH) (n-C6:0) (EAR60x), EC 1.3.1.9
   H+ + NADH + trans-Hex-2-enoyl-[acyl-carrier protein] -> Hexanoyl-ACP (n-C6:0ACP) + NAD+  (cytosol)
   Genes: SEEN554_04670
   MetaNetX MNXR68780

92. 6-methyl-trans-hept-2-enoyl-ACPNAD+ oxidoreductase (A-specific) (EAR6M7x), EC 1.3.1.9
   6-methyl-trans-hept-2-enoyl-ACP + H+ + NADH -> 6-methyl-heptanoyl-ACP + NAD+  (cytosol)
   Genes: SEEN554_04670
   MetaNetX MNXR27720

93. enoyl-[acyl-carrier-protein] reductase (NADH) (n-C8:0) (EAR80x), EC 1.3.1.9
   H+ + NADH + trans-Oct-2-enoyl-[acyl-carrier protein] -> NAD+ + Octanoyl-ACP (n-C8:0ACP)  (cytosol)
   Genes: SEEN554_04670
   MetaNetX MNXR68782

94. 8-methyl-trans-non-2-enoyl-ACPNAD+ oxidoreductase (A-specific) (EAR8M9x), EC 1.3.1.9
   8-methyl-trans-non-2-enoyl-ACP + H+ + NADH -> 8-methyl-nonanoyl-ACP + NAD+  (cytosol)
   Genes: SEEN554_04670
   MetaNetX MNXR27721

95. 3-hydroxyacyl-CoA dehydratase (3-hydroxyisobutyryl-CoA) (ECOAH12), EC 4.2.1.17
   2-Methylprop-2-enoyl-CoA + H2O -> (S)-3-Hydroxyisobutyryl-CoA  (cytosol)
   Genes: SEEN554_01145 or SEEN554_16370
   MetaNetX MNXR32870

96. 2-Methylprop-2-enoyl-CoA (2-Methylbut-2-enoyl-CoA) (ECOAH9), EC 4.2.1.17
   2-methylcrotonoyl-CoA(4-) + H2O <-> (2S,3S)-3-hydroxy-2-methylbutanoyl-CoA(4-)  (cytosol)
   Genes: SEEN554_16370 or SEEN554_01145
   MetaNetX MNXR1873

97. 3-hydroxyacyl-CoA dehydrogenase (2-Methylacetoacetyl-CoA) (HACD9), EC 1.1.1.35
   (2S,3S)-3-hydroxy-2-methylbutanoyl-CoA(4-) + NAD+ <-> 2-methylacetoacetyl-CoA(4-) + H+ + NADH  (cytosol)
   Genes: unknown gene and (SEEN554_01145 or SEEN554_16370)
   MetaNetX MNXR2909

98. Fatty-Acid- Coenzyme A Ligase (Tetradecanoate) (FACOAL140i), EC 6.2.1.3
   ATP + CoA + tetradecanoate (n-C14:0) -> AMP + Diphosphate + Tetradecanoyl-CoA (n-C14:0CoA)  (cytosol)
   Genes: SEEN554_04065

99. C160 Fatty Acid Activation (FACOAL160i), EC 6.2.1.3
   ATP + CoA + Hexadecanoate (n-C16:0) -> AMP + Palmitoyl-CoA (n-C16:0CoA) + Diphosphate  (cytosol)
   Genes: SEEN554_04065

100. acyl-CoA dehydrogenase (hexadecanoyl-CoA) (ACOAD7fi)
   FAD + Palmitoyl-CoA (n-C16:0CoA) -> FADH2 + trans-Hexadec-2-enoyl-CoA  (cytosol)

101. 3-hydroxyacyl-CoA dehydratase (3-hydroxyhexadecanoyl-CoA) (ECOAH7), EC 4.2.1.17
   (S)-3-Hydroxyhexadecanoyl-CoA <-> H2O + trans-Hexadec-2-enoyl-CoA  (cytosol)
   Genes: SEEN554_16370 or SEEN554_01145
   MetaNetX MNXR1871

102. C180 Fatty Acid Activation (FACOAL180i), EC 6.2.1.3
   ATP + CoA + octadecanoate (n-C18:0) -> AMP + Diphosphate + Stearoyl-CoA (n-C18:0CoA)  (cytosol)
   Genes: SEEN554_04065

103. C181 Fatty Acid Activation (FACOAL181i), EC 6.2.1.3
   ATP + CoA + octadecenoate (n-C18:1) -> AMP + Octadecenoyl-CoA (n-C18:1CoA) + Diphosphate  (cytosol)
   Genes: SEEN554_04065

104. fatty-acid--CoA ligase (ANTEISO15) (FACOALAI15), EC 6.2.1.3
   ATP + CoA + Fatty acid (Anteiso-C15:0) <-> fa4coa,Anteiso-C15:0 CoA Anteisopentadecanoyl-CoA + AMP + Diphosphate  (cytosol)
   Genes: SEEN554_04065
   MetaNetX MNXR27602

105. fatty-acid--CoA ligase (ANTEISO17) (FACOALAI17), EC 6.2.1.3
   ATP + CoA + Fatty acid (Anteiso-C17:0) <-> fa12coa,Anteiso-C17:0 CoA Anteisoheptadecanoyl-CoA + AMP + Diphosphate  (cytosol)
   Genes: SEEN554_04065
   MetaNetX MNXR27605

106. fatty-acid--CoA ligase (ISO14) (FACOALI14), EC 6.2.1.3
   ATP + CoA + Fatty acid (Iso-C14:0) <-> AMP + fa1coa,Iso-C14:0 CoA Isotetradecanoyl-CoA + Diphosphate  (cytosol)
   Genes: SEEN554_04065
   MetaNetX MNXR27601

107. fatty-acid--CoA ligase (ISO15) (FACOALI15), EC 6.2.1.3
   ATP + CoA + Fatty acid (Iso-C15:0) <-> AMP + fa3coa,Iso-C15:0 CoA Isopentadecanoyl-CoA + Diphosphate  (cytosol)
   Genes: SEEN554_04065
   MetaNetX MNXR27603

108. fatty-acid--CoA ligase (ISO16) (FACOALI16), EC 6.2.1.3
   ATP + CoA + Fatty acid (iso-C16:0) <-> AMP + fa6coa,Iso-C16:0 CoA Isohexadecanoyl-CoA + Diphosphate  (cytosol)
   Genes: SEEN554_04065
   MetaNetX MNXR27604

109. fatty-acid--CoA ligase (ISO17) (FACOALI17), EC 6.2.1.3
   ATP + CoA + Fatty acid (Iso-C17:0) <-> AMP + fa11coa, Iso-C17:0 CoA Isoheptadecanoyl-CoA + Diphosphate  (cytosol)
   Genes: SEEN554_04065
   MetaNetX MNXR27606

110. 3-hydroxyacyl-CoA dehydrogenase (acetoacetyl-CoA) (HACD1), EC 1.1.1.35
   Acetoacetyl-CoA + H+ + NADH <-> (S)-3-hydroxybutanoyl-CoA(4-) + NAD+  (cytosol)
   Genes: (SEEN554_16370 or SEEN554_01145) and unknown gene
   MetaNetX MNXR2899

111. 3-hydroxyacyl-CoA dehydratase (3-hydroxybutanoyl-CoA) (ECOAH1), EC 4.2.1.17
   (S)-3-hydroxybutanoyl-CoA(4-) <-> crotonoyl-CoA(4-) + H2O  (cytosol)
   Genes: SEEN554_01145 or SEEN554_16370
   MetaNetX MNXR1863

112. 3-hydroxyacyl-CoA dehydrogenase (3-oxohexanoyl-CoA) (HACD2), EC 1.1.1.35
   3-Oxohexanoyl-CoA + H+ + NADH <-> (S)-3-Hydroxyhexanoyl-CoA + NAD+  (cytosol)
   Genes: unknown gene and (SEEN554_16370 or SEEN554_01145)
   MetaNetX MNXR2901

113. 3-hydroxyacyl-CoA dehydrogenase (3-oxooctanoyl-CoA) (HACD3), EC 1.1.1.35
   3-Oxooctanoyl-CoA + H+ + NADH <-> (S)-3-Hydroxyoctanoyl-CoA + NAD+  (cytosol)
   Genes: unknown gene and (SEEN554_01145 or SEEN554_16370)
   MetaNetX MNXR2902

114. 3-hydroxyacyl-CoA dehydratase (3-hydroxyoctanoyl-CoA) (ECOAH3), EC 4.2.1.17
   (S)-3-Hydroxyoctanoyl-CoA <-> H2O + trans-Oct-2-enoyl-CoA  (cytosol)
   Genes: SEEN554_16370 or SEEN554_01145
   MetaNetX MNXR1867

115. 3-hydroxyacyl-CoA dehydrogenase (3-oxodecanoyl-CoA) (HACD4), EC 1.1.1.35
   3-Oxodecanoyl-CoA + H+ + NADH <-> (S)-3-Hydroxydecanoyl-CoA + NAD+  (cytosol)
   Genes: (SEEN554_16370 or SEEN554_01145) and unknown gene
   MetaNetX MNXR2903

116. 3-hydroxyacyl-CoA dehydratase (3-hydroxydecanoyl-CoA) (ECOAH4), EC 4.2.1.17
   (S)-3-Hydroxydecanoyl-CoA <-> trans-Dec-2-enoyl-CoA + H2O  (cytosol)
   Genes: SEEN554_01145 or SEEN554_16370
   MetaNetX MNXR1868

117. 3-hydroxyacyl-CoA dehydrogenase (3-oxododecanoyl-CoA) (HACD5), EC 1.1.1.35
   3-Oxododecanoyl-CoA + H+ + NADH <-> (S)-3-Hydroxydodecanoyl-CoA + NAD+  (cytosol)
   Genes: (SEEN554_16370 or SEEN554_01145) and unknown gene
   MetaNetX MNXR2904

118. 3-hydroxyacyl-CoA dehydratase (3-hydroxydodecanoyl-CoA) (ECOAH5), EC 4.2.1.17
   (S)-3-Hydroxydodecanoyl-CoA <-> trans-Dodec-2-enoyl-CoA + H2O  (cytosol)
   Genes: SEEN554_16370 or SEEN554_01145
   MetaNetX MNXR1869

119. 3-hydroxyacyl-CoA dehydrogenase (3-oxotetradecanoyl-CoA) (HACD6), EC 1.1.1.35
   3-Oxotetradecanoyl-CoA + H+ + NADH <-> (S)-3-Hydroxytetradecanoyl-CoA + NAD+  (cytosol)
   Genes: (SEEN554_16370 or SEEN554_01145) and unknown gene
   MetaNetX MNXR2905

120. 3-hydroxyacyl-CoA dehydratase (3-hydroxytetradecanoyl-CoA) (ECOAH6), EC 4.2.1.17
   (S)-3-Hydroxytetradecanoyl-CoA <-> H2O + trans-Tetradec-2-enoyl-CoA  (cytosol)
   Genes: SEEN554_01145 or SEEN554_16370
   MetaNetX MNXR1870

121. 3-hydroxyacyl-CoA dehydrogenase (3-oxohexadecanoyl-CoA) (HACD7), EC 1.1.1.35
   3-oxopalmitoyl-CoA(4-) + H+ + NADH <-> (S)-3-Hydroxyhexadecanoyl-CoA + NAD+  (cytosol)
   Genes: unknown gene and (SEEN554_01145 or SEEN554_16370)
   MetaNetX MNXR2906

122. 3-hydroxyadipyl-CoA dehydrogenase (NADH) (HADPCOADH3), EC 1.1.1.35
   (3S)-3-Hydroxyadipyl-CoA + NAD+ -> H+ + NADH + 3-Oxoadipyl-CoA  (cytosol)
   Genes: unknown gene and (SEEN554_01145 or SEEN554_16370)
   MetaNetX MNXR60328

123. r2514c
   <-> L-Carnitine + Hexadecenoate (n-C16:1)  (cytosol)

124. Fatty-Acid- Coenzyme A Ligase (Hexadecenoate) (FACOAL161)
   ATP + CoA + Hexadecenoate (n-C16:1) <-> AMP + Hexadecenoyl-CoA (n-C16:1CoA) + Diphosphate  (cytosol)
   Genes: SEEN554_04065
   MetaNetX MNXR99156